LNT-DEGRADATION in an organism or community that the file does not name
Subsystem of MGYG000318321.gff (ParkinsonLab/ChickenGIT_modeling), a genome-scale metabolic model of an organism or community that the file does not name. It holds 6 reactions and 2 genes.

reaction | equation | compartment | EC | gene rule | PMID
rxn00816_c0: Lactose galactohydrolase | H2O + LACT → D-Glucose + Galactose | cytosol | 3.2.1.108 | MGYG000318321_16_19588_22671 or MGYG000318321_19_6279_9323 | -
rxn15136_c0: Lactose galactohydrolase | H2O + beta-Lactose → beta-D-Glucose + beta D-Galactose | cytosol | 3.2.1.108 | MGYG000318321_16_19588_22671 or MGYG000318321_19_6279_9323 | -
rxn15230_c0: Lactose galactohydrolase | H2O + LACT → Galactose + ALPHA-D-GLUCOSE | cytosol | 3.2.1.108 | MGYG000318321_16_19588_22671 or MGYG000318321_19_6279_9323 | -
rxn15582_c0: Lactose galactohydrolase | H2O + LACT → beta D-Galactose + ALPHA-D-GLUCOSE | cytosol | 3.2.1.108 | MGYG000318321_16_19588_22671 or MGYG000318321_19_6279_9323 | -
rxn15588_c0: Lactase | H2O + LACT → beta-D-Glucose + beta D-Galactose | cytosol | 3.2.1.108 | MGYG000318321_16_19588_22671 or MGYG000318321_19_6279_9323 | -
rxn35560_c0: Lactose galactohydrolase | H2O + beta-Lactose → D-Glucose + Galactose | cytosol | 3.2.1.108 | MGYG000318321_16_19588_22671 or MGYG000318321_19_6279_9323 | -

Genes: MGYG000318321_16_19588_22671, MGYG000318321_19_6279_9323